Pathway: O-Antigen nucleotide sugar biosynthesis - Clostridioides difficile CD196
KEGG pathway cdc00541
Organism: Clostridioides difficile CD196 (Prokaryotes > Bacteria > Clostridia > Clostridioides)
Genes are placed on KEGG's reference pathway by orthology. The organism may not use every step.
Class: Metabolism > Glycan biosynthesis and metabolism

dTDP-L-Rha biosynthesis, Glc-1P => dTDP-L-Rha (module M00793, complete in this genome)
1. D-Glucose 1-phosphate => dTDP-glucose. dTTP + D-Glucose 1-phosphate <=> Diphosphate + dTDP-glucose (R02328, EC 2.7.7.24). Catalysed by glucose-1-phosphate thymidylyltransferase: CD196_0237.
2. dTDP-glucose => dTDP-4-oxo-6-deoxy-D-glucose. dTDP-glucose <=> dTDP-4-oxo-6-deoxy-D-glucose + H2O (R06513, EC 4.2.1.46). Catalysed by dTDP-glucose 4,6-dehydratase: CD196_0239.
3. dTDP-4-oxo-6-deoxy-D-glucose <=> dTDP-4-dehydro-beta-L-rhamnose (R06514, EC 5.1.3.13). Catalysed by dTDP-4-dehydrorhamnose 3,5-epimerase: CD196_0238.
4. dTDP-4-dehydro-beta-L-rhamnose => dTDP-L-rhamnose. dTDP-L-rhamnose + NADP+ <=> dTDP-4-dehydro-beta-L-rhamnose + NADPH + H+ (R02777, EC 1.1.1.133). Catalysed by dTDP-4-dehydrorhamnose reductase: CD196_0236.

Further reactions
- UDP-glucose => UDP-glucuronate. UDP-glucose + H2O + 2 NAD+ <=> UDP-glucuronate + 2 NADH + 2 H+ (R00286, EC 1.1.1.22). Catalysed by UDPglucose 6-dehydrogenase: rkpK (CD196_2612).
- UDP-N-acetyl-alpha-D-glucosamine <=> UDP-N-acetyl-D-mannosamine (R00420, EC 5.1.3.14). Catalysed by UDP-N-acetylglucosamine 2-epimerase (non-hydrolysing): mnaA (CD196_0909).
- D-Mannose 1-phosphate <=> GDP-mannose. GTP + D-Mannose 1-phosphate <=> Diphosphate + GDP-mannose (R00885, EC 2.7.7.13). Catalysed by mannose-1-phosphate guanylyltransferase: manC (CD196_2620).
- D-Glucose 1-phosphate <=> UDP-glucose. UTP + D-Glucose 1-phosphate <=> Diphosphate + UDP-glucose (R00289, EC 2.7.7.9). Catalysed by UTP--glucose-1-phosphate uridylyltransferase: gtaB (CD196_3279), gtaB (CD196_2556).
- N-Acetyl-alpha-D-glucosamine 1-phosphate => UDP-N-acetyl-alpha-D-glucosamine. UTP + N-Acetyl-alpha-D-glucosamine 1-phosphate <=> Diphosphate + UDP-N-acetyl-alpha-D-glucosamine (R00416, EC 2.7.7.23). Catalysed by bifunctional UDP-N-acetylglucosamine pyrophosphorylase / glucosamine-1-phosphate N-acetyltransferase: gcaD (CD196_3306).

Other genes on the map
- galE (CD196_2555): UDP-glucose 4-epimerase [K01784; EC 5.1.3.2]
- pmi (CD196_2337): mannose-6-phosphate isomerase [K01809; EC 5.3.1.8]

Modules complete in this genome
- dTDP-L-Rha biosynthesis, Glc-1P => dTDP-L-Rha (M00793)
